Transport in an organism or community that the file does not name
Subsystem of SRR9274794.asm1 (Gibbons-Lab/2021_microbiome_course_data), a genome-scale metabolic model of an organism or community that the file does not name. It holds 164 reactions and 106 genes.
The model file names no subsystems; reactions are grouped by the subsystem or pathway that their identifiers have in BiGG, VMH, KEGG or MetaCyc, so a group may be only a fragment of its pathway.

- 2-Phosphoglycolate [extracellular space] + H+ [extracellular space] <-> 2-Phosphoglycolate [cytosol] + H+ [cytosol]. 2 Phosphoglycolate transport inout via proton symport, no gene assigned.
- 3 methylbutanoic acid [cytosol] + H+ [cytosol] <-> 3 methylbutanoic acid [extracellular space] + H+ [extracellular space]. 3 methylbutanoic acid transport H symport, no gene assigned.
- 4-Hydroxy-benzyl alcohol [extracellular space] <-> 4-Hydroxy-benzyl alcohol [cytosol]. MNXR68734, no gene assigned.
- Trans 4 Hydroxy L proline [extracellular space] <-> Trans 4 Hydroxy L proline [cytosol]. Trans-4-Hydroxy-L-proline transport (transport mechanism unknown - evidence from biolog data), no gene assigned.
- Acetoacetate [extracellular space] <-> Acetoacetate [cytosol]. Acetoacetate transport (transport mechanism unknown - evidence from biolog data), no gene assigned.
- N-Acetyl-D-glucosamine [extracellular space] + Phosphoenolpyruvate [cytosol] -> N-Acetyl-D-glucosamine 6-phosphate [cytosol] + Pyruvate [cytosol]. N-Acetyl-D-glucosamine transport via PEP:Pyr PTS, encoded by k141_14_3 or k141_48_119 or (k141_14_3 and k141_48_119).
- D-Galactose [extracellular space] + Phosphoenolpyruvate [cytosol] <-> D-Galactose 6-phosphate [cytosol] + Pyruvate [cytosol]. Galactose transport via PTS, encoded by k141_48_119.
- L-Alanine [extracellular space] + ATP [cytosol] + H2O [cytosol] -> ADP [cytosol] + L-Alanine [cytosol] + H+ [cytosol] + Phosphate [cytosol]. L-alanine transport via ABC system, encoded by k141_13_48 or k141_28_20 or k141_46_3 or k141_54_24 or (k141_14_94 and k141_14_95 and k141_14_96 and k141_14_97).
- Arbutin 6-phosphate [extracellular space] <-> Arbutin 6-phosphate [cytosol]. ARBT6Pt, no gene assigned.
- Arbutin [extracellular space] + Phosphoenolpyruvate [cytosol] -> Arbutin 6-phosphate [cytosol] + Pyruvate [cytosol]. Arbutin transport via PEPPyr PTS, encoded by k141_48_119 or (k141_14_3 and k141_48_119).
- L-Arabinose [extracellular space] + ATP [cytosol] + H2O [cytosol] -> ADP [cytosol] + L-Arabinose [cytosol] + H+ [cytosol] + Phosphate [cytosol]. L-arabinose transport via ABC system (EC 3.6.3.17), encoded by k141_17_14 or (k141_2_11 and k141_44_119 and k141_76_118).
- L-Arabinose [extracellular space] + H+ [extracellular space] -> L-Arabinose [cytosol] + H+ [cytosol]. L-arabinose transport via proton symport, encoded by k141_17_15 or k141_44_120.
- L-Ascorbate [extracellular space] + Phosphoenolpyruvate [cytosol] -> L-ascorbate-6-phosphate [cytosol] + Pyruvate [cytosol]. L-ascorbate transport via PEP:Pyr PTS, encoded by k141_48_119.
- Arsenite [cytosol] <-> Arsenite [extracellular space]. Arsenite transport via diffusion (extracellular to cytoplasm), no gene assigned.
- L-Aspartate [extracellular space] + ATP [cytosol] + H2O [cytosol] -> ADP [cytosol] + L-Aspartate [cytosol] + H+ [cytosol] + Phosphate [cytosol]. L-aspartate transport via ABC system (EC 3.6.3.21), encoded by k141_13_48 or k141_28_20 or k141_46_3 or k141_54_24 or (k141_13_48 and k141_28_20).
- Beta-Alanine [extracellular space] + H+ [extracellular space] -> Beta-Alanine [cytosol] + H+ [cytosol]. Beta Alanine transport in via proton symport, encoded by k141_64_40.
- ATP [cytosol] + Biotin [extracellular space] + H2O [cytosol] -> ADP [cytosol] + Biotin [cytosol] + H+ [cytosol] + Phosphate [cytosol]. Biotin ABC transporter, encoded by k141_73_2.
- ATP [cytosol] + Calcium [cytosol] + H2O [cytosol] -> ADP [cytosol] + Calcium [extracellular space] + H+ [cytosol] + Phosphate [cytosol]. Calcium efflux  via ABC system (EC 3.6.3.8), encoded by k141_37_18.
- ATP [cytosol] + Cadmium [cytosol] + H2O [cytosol] -> ADP [cytosol] + Cadmium [extracellular space] + H+ [cytosol] + Phosphate [cytosol]. Cadmium transport out via ABC system (EC 3.6.3.3, 3.6.3.46), encoded by k141_19_77.
- ATP [cytosol] + Cellobiose [extracellular space] + H2O [cytosol] -> ADP [cytosol] + Cellobiose [cytosol] + H+ [cytosol] + Phosphate [cytosol]. Cellobiose transport via ATP transporter, encoded by k141_34_23 and k141_44_60 and k141_54_34.
- ATP [cytosol] + Choline [extracellular space] + H2O [cytosol] -> ADP [cytosol] + Choline [cytosol] + H+ [cytosol] + Phosphate [cytosol]. Choline transport via ABC system, encoded by k141_14_48 or k141_40_71 or (k141_40_9 and k141_64_58 and k141_68_13).
- ATP [cytosol] + Choline sulfate [extracellular space] + H2O [cytosol] -> ADP [cytosol] + Choline sulfate [cytosol] + H+ [cytosol] + Phosphate [cytosol]. Choline sulfate transport in via ABC system, encoded by k141_14_48.
- Coenzyme A [extracellular space] <-> Coenzyme A [cytosol]. COAt, no gene assigned.
- ATP [cytosol] + L-Carnitine [extracellular space] + H2O [cytosol] -> ADP [cytosol] + L-Carnitine [cytosol] + H+ [cytosol] + Phosphate [cytosol]. L-carnitine transport via ABC system, encoded by k141_14_48.
- ATP [cytosol] + L-Cysteine [extracellular space] + H2O [cytosol] -> ADP [cytosol] + L-Cysteine [cytosol] + H+ [cytosol] + Phosphate [cytosol]. L-cysteine transport via ABC system (EC 3.6.3.21), encoded by k141_13_48 or k141_28_20 or k141_46_3 or k141_54_24 or (k141_28_20 and k141_28_22).
- D-Alanine [extracellular space] + H+ [extracellular space] -> D-Alanine [cytosol] + H+ [cytosol]. D-alanine transport via proton symport, encoded by k141_59_20 or k141_59_24.
- Dextrin [extracellular space] + H+ [extracellular space] -> Dextrin [cytosol] + H+ [cytosol]. Dextrin transport in via proton symport, no gene assigned.
- Ala L asp L [extracellular space] + ATP [cytosol] + H2O [cytosol] -> ADP [cytosol] + Ala L asp L [cytosol] + H+ [cytosol] + Phosphate [cytosol]. Dipeptide transport via ABC system  ala asp, encoded by k141_44_100 and k141_44_62 and k141_44_63.
- ATP [cytosol] + Gly glu L [extracellular space] + H2O [cytosol] -> ADP [cytosol] + Gly glu L [cytosol] + H+ [cytosol] + Phosphate [cytosol]. Dipeptide transport via ABC system  gly glu, encoded by k141_44_100 and k141_44_62 and k141_44_63.
- ATP [cytosol] + H2O [cytosol] + Met L ala L C8H16N2O3S [extracellular space] -> ADP [cytosol] + H+ [cytosol] + Met L ala L C8H16N2O3S [cytosol] + Phosphate [cytosol]. Dipeptide transport via ABC system  met ala, encoded by k141_44_100 and k141_44_62 and k141_44_63.
- ATP [cytosol] + Gly asp L [extracellular space] + H2O [cytosol] -> ADP [cytosol] + Gly asp L [cytosol] + H+ [cytosol] + Phosphate [cytosol]. Dipeptide transport via ABC system  gly asp, encoded by k141_44_100 and k141_44_62 and k141_44_63.
- ATP [cytosol] + Gly pro L C7H12N2O3 [extracellular space] + H2O [cytosol] -> ADP [cytosol] + Gly pro L C7H12N2O3 [cytosol] + H+ [cytosol] + Phosphate [cytosol]. Dipeptide transport via ABC system  gly pro L, encoded by k141_44_100 and k141_44_62 and k141_44_63.
- ATP [cytosol] + Cys Gly [extracellular space] + H2O [cytosol] -> ADP [cytosol] + Cys Gly [cytosol] + H+ [cytosol] + Phosphate [cytosol]. Dipeptide transport via ABC system  cgly, encoded by k141_44_100 and k141_44_62 and k141_44_63.
- Ala L glu L [extracellular space] + ATP [cytosol] + H2O [cytosol] -> ADP [cytosol] + Ala L glu L [cytosol] + H+ [cytosol] + Phosphate [cytosol]. Dipeptide transport via ABC system  ala glu, encoded by k141_44_100 and k141_44_62 and k141_44_63.
- ATP [cytosol] + Gly asn L [extracellular space] + H2O [cytosol] -> ADP [cytosol] + Gly asn L [cytosol] + H+ [cytosol] + Phosphate [cytosol]. Dipeptide transport via ABC system  gly asn, encoded by k141_44_100 and k141_44_62 and k141_44_63.
- 5'-deoxyribose [cytosol] -> 5'-deoxyribose [extracellular space]. 5-Deoxy-D-ribose transport by diffusion, no gene assigned.
- H+ [extracellular space] + D-Serine [extracellular space] -> H+ [cytosol] + D-Serine [cytosol]. D-serine transport via proton symport, encoded by k141_59_20 or k141_59_24.
- 1-deoxy-D-xylulose [extracellular space] <-> 1-deoxy-D-xylulose [periplasm]. 1-deoxy-d-xyluose transport, no gene assigned.
- ATP [cytosol] + Fe2+ [extracellular space] + H2O [cytosol] -> ADP [cytosol] + Fe2+ [cytosol] + H+ [cytosol] + Phosphate [cytosol]. Iron (II) transport via ABC system, encoded by k141_10_19 or k141_34_12 or k141_47_34 or k141_4_11.
- ATP [cytosol] + Iron (Fe3+) [extracellular space] + H2O [cytosol] -> ADP [cytosol] + Iron (Fe3+) [cytosol] + H+ [cytosol] + Phosphate [cytosol]. Iron (III) transport via ABC system (EC 3.6.3.30), encoded by k141_47_34 or k141_48_68 or k141_4_11 or k141_54_30 or k141_68_13.
- Iron (Fe3+) [extracellular space] <-> Iron (Fe3+) [cytosol]. Ferric iron uptake, plasma membrane, encoded by k141_48_162.
- ATP [cytosol] + 2 Citrate [extracellular space] + Iron (Fe3+) [extracellular space] + H2O [cytosol] -> ADP [cytosol] + 2 Citrate [cytosol] + Iron (Fe3+) [cytosol] + H+ [cytosol] + Phosphate [cytosol]. Iron  III  dicitrate transport via ABC system, encoded by k141_14_60 or k141_4_11.
- Formate [extracellular space] + H+ [extracellular space] -> Formate [cytosol] + H+ [cytosol]. Formate transport in via proton symport, encoded by k141_47_22.
- D-Fructose [extracellular space] + Phosphoenolpyruvate [cytosol] -> D-Fructose 1-phosphate [cytosol] + Pyruvate [cytosol]. D-fructose transport via PEP:Pyr PTS, encoded by k141_48_119.
- D-Fructose [periplasm] + H+ [periplasm] -> D-Fructose [cytosol] + H+ [cytosol]. D-fructose transport in via proton symport (periplasm), encoded by k141_14_2.
- Galactitol [extracellular space] + Phosphoenolpyruvate [cytosol] -> Galactitol 1-phosphate [cytosol] + Pyruvate [cytosol]. Galactitol transport via PEP:Pyr PTS, encoded by k141_48_119.
- ATP [cytosol] + D-Galactose [extracellular space] + H2O [cytosol] -> ADP [cytosol] + D-Galactose [cytosol] + H+ [cytosol] + Phosphate [cytosol]. D-galactose transport via ABC system (EC 3.6.3.17), encoded by k141_13_60 or k141_14_10.
- D-Galactose [extracellular space] + H+ [extracellular space] -> D-Galactose [cytosol] + H+ [cytosol]. D galactose transport in via proton symport, encoded by k141_14_2 or k141_17_15 or k141_45_2.
- D-Glucosamine [extracellular space] + Phosphoenolpyruvate [cytosol] -> D-Glucosamine 6-phosphate [cytosol] + Pyruvate [cytosol]. D-glucosamine transport via PEP:Pyr PTS, encoded by k141_14_3 or k141_48_119.
- ATP [cytosol] + D-Glucose [extracellular space] + H2O [cytosol] -> ADP [cytosol] + D-Glucose [cytosol] + H+ [cytosol] + Phosphate [cytosol]. D-glucose transport via ABC system (EC 3.6.3.17), encoded by k141_14_10 or (k141_17_12 and k141_48_132) or (k141_37_13 and k141_48_132) or (k141_14_78 and k141_17_14 and k141_37_13 and k141_44_119).
- D-Glucose [extracellular space] + Phosphoenolpyruvate [cytosol] -> D-Glucose 6-phosphate [cytosol] + Pyruvate [cytosol]. D-glucose transport via PEP:Pyr PTS, encoded by k141_14_3 or k141_48_119 or (k141_14_3 and k141_48_119).
- ATP [cytosol] + L-Glutamine [extracellular space] + H2O [cytosol] -> ADP [cytosol] + L-Glutamine [cytosol] + H+ [cytosol] + Phosphate [cytosol]. L-glutamine transport via ABC system (EC 3.6.3.21), encoded by k141_13_48 or k141_28_20 or k141_46_3 or k141_54_24 or k141_76_88 or (k141_13_48 and k141_46_4) or (k141_13_49 and k141_76_88) or (k141_28_21 and k141_46_3) or (k141_13_48 and k141_13_49 and k141_13_50 and k141_28_20) or (k141_28_20 and k141_28_21 and k141_28_22 and k141_28_23).
- ATP [cytosol] + Beta-1,3/1,4-glucan (Barley, n=6, Glc beta1->3,4 Glc) [extracellular space] + H2O [cytosol] -> ADP [cytosol] + Beta-1,3/1,4-glucan (Barley, n=6, Glc beta1->3,4 Glc) [cytosol] + H+ [cytosol] + Phosphate [cytosol]. Glucan transport via ATP transporter, no gene assigned.
- ATP [cytosol] + Beta-1,3/1,4-glucan (Barley, n=4, Glc beta1->3,4 Glc) [extracellular space] + H2O [cytosol] -> ADP [cytosol] + Beta-1,3/1,4-glucan (Barley, n=4, Glc beta1->3,4 Glc) [cytosol] + H+ [cytosol] + Phosphate [cytosol]. Glucan transport via ATP transporter, no gene assigned.
- ATP [cytosol] + L-Glutamate [extracellular space] + H2O [cytosol] -> ADP [cytosol] + L-Glutamate [cytosol] + H+ [cytosol] + Phosphate [cytosol]. L-glutamate transport via ABC system (EC 3.6.3.21), encoded by k141_13_48 or k141_28_20 or k141_46_3 or k141_54_24 or (k141_13_48 and k141_28_20) or (k141_13_48 and k141_46_4).
- ATP [cytosol] + Glycine betaine [extracellular space] + H2O [cytosol] -> ADP [cytosol] + Glycine betaine [cytosol] + H+ [cytosol] + Phosphate [cytosol]. Glycine betaine transport via ABC system, encoded by k141_14_48 or k141_40_71 or k141_41_14 or (k141_40_9 and k141_64_58 and k141_68_13).
- ATP [cytosol] + Glycerol 3-phosphate [extracellular space] + H2O [cytosol] -> ADP [cytosol] + Glycerol 3-phosphate [cytosol] + H+ [cytosol] + Phosphate [cytosol]. Sn-Glycerol 3-phosphate transport via ABC system (EC 3.6.3.20), encoded by (k141_44_119 and k141_9_8) or (k141_14_10 and k141_14_78 and k141_37_13).
- ATP [cytosol] + Glycine [periplasm] + H2O [cytosol] -> ADP [cytosol] + Glycine [cytosol] + H+ [cytosol] + Phosphate [cytosol]. Glycine transport via ABC system, encoded by (k141_13_48 and k141_13_50 and k141_28_21) or (k141_14_94 and k141_14_95 and k141_14_96 and k141_14_97).
- ATP [cytosol] + Reduced glutathione [extracellular space] + H2O [cytosol] -> ADP [cytosol] + Reduced glutathione [cytosol] + H+ [cytosol] + Phosphate [cytosol]. Glutathione transport, encoded by k141_44_100 or (k141_13_48 and k141_28_20) or (k141_28_20 and k141_28_22) or (k141_44_100 and k141_44_61) or (k141_44_100 and k141_44_62) or (k141_44_100 and k141_44_61 and k141_44_62) or (k141_44_100 and k141_76_113 and k141_76_114).
- Hydrogen sulfide [cytosol] <-> Hydrogen sulfide [extracellular space]. H2s transport (diffusion), spontaneous (no gene).
- ATP [cytosol] + H2O [cytosol] + Hexanesulfonate [extracellular space] -> ADP [cytosol] + H+ [cytosol] + Hexanesulfonate [cytosol] + Phosphate [cytosol]. Hexanesulfonate transport via ABC system, encoded by k141_48_15.
- ATP [cytosol] + H2O [cytosol] + L-Histidine [extracellular space] -> ADP [cytosol] + H+ [cytosol] + L-Histidine [cytosol] + Phosphate [cytosol]. L-histidine transport via ABC system (EC 3.6.3.21), encoded by k141_13_48 or k141_28_20 or k141_46_3 or k141_54_24.
- H+ [extracellular space] + L-Histidine [extracellular space] -> H+ [cytosol] + L-Histidine [cytosol]. L histidine reversible transport via proton symport, encoded by k141_64_40.
- 4-Amino-5-hydroxymethyl-2-methylpyrimidine [extracellular space] + ATP [cytosol] + H2O [cytosol] -> 4-Amino-5-hydroxymethyl-2-methylpyrimidine [cytosol] + ADP [cytosol] + H+ [cytosol] + Phosphate [cytosol]. Hydroxymethl pyrimidine phosphate ABC transport, encoded by k141_76_27.
- Indole 3 acetaldehyde [cytosol] <-> Indole 3 acetaldehyde [extracellular space]. Indoleacetaldehyde transport  extracellular, no gene assigned.
- ATP [cytosol] + H2O [cytosol] + L-Isoleucine [extracellular space] -> ADP [cytosol] + H+ [cytosol] + L-Isoleucine [cytosol] + Phosphate [cytosol]. L-isoleucine transport via ABC system, encoded by k141_13_48 or k141_28_20 or k141_46_3 or k141_54_24 or (k141_14_94 and k141_14_95 and k141_14_96 and k141_14_97).
- H+ [extracellular space] + L-Isoleucine [extracellular space] -> H+ [cytosol] + L-Isoleucine [cytosol]. L isoleucine reversible transport via proton symport, encoded by k141_14_40 or k141_35_8 or (k141_14_39 and k141_14_40).
- Myo-Inositol [extracellular space] <-> Myo-Inositol [cytosol]. Myo-Inositol transport (transport mechanism unknown - evidence from biolog data), no gene assigned.
- ATP [cytosol] + H2O [cytosol] + Myo-Inositol [extracellular space] -> ADP [cytosol] + H+ [cytosol] + Myo-Inositol [cytosol] + Phosphate [cytosol]. Inositol transport in via ABC transport, encoded by k141_37_13.
- H+ [extracellular space] + Myo-Inositol [extracellular space] -> H+ [cytosol] + Myo-Inositol [cytosol]. Inositol transport in via proton symport, encoded by k141_14_2 or k141_17_15 or k141_44_70.
- ATP [cytosol] + H2O [cytosol] + Lactose [extracellular space] -> ADP [cytosol] + H+ [cytosol] + Lactose [cytosol] + Phosphate [cytosol]. Lactose transport via ABC system (import), encoded by (k141_17_12 and k141_48_132) or (k141_76_123 and k141_9_8).
- L-Cysteate [extracellular space] + ATP [cytosol] + H2O [cytosol] -> L-Cysteate [cytosol] + ADP [cytosol] + H+ [cytosol] + Phosphate [cytosol]. Cysteate transport via ABC system, encoded by k141_48_15.
- ATP [cytosol] + H2O [cytosol] + L-Leucine [extracellular space] -> ADP [cytosol] + H+ [cytosol] + L-Leucine [cytosol] + Phosphate [cytosol]. L-leucine transport via ABC system, encoded by k141_13_48 or k141_28_20 or k141_46_3 or k141_54_24 or (k141_14_94 and k141_14_95 and k141_14_96 and k141_14_97).
- L-Leucine [periplasm] + Sodium [periplasm] <-> L-Leucine [cytosol] + Sodium [cytosol]. L-leucine transport in via sodium symport, encoded by k141_35_8.
- H+ [extracellular space] + L-Leucine [extracellular space] -> H+ [cytosol] + L-Leucine [cytosol]. L leucine reversible transport via proton symport, encoded by k141_14_40 or k141_35_8 or k141_76_104 or (k141_14_39 and k141_14_40).
- H+ [extracellular space] + Lipoate [extracellular space] -> H+ [cytosol] + Lipoate [cytosol]. Lipoate transport via proton symport, encoded by k141_22_12.
- ATP [cytosol] + H2O [cytosol] + Laminaribiose [extracellular space] -> ADP [cytosol] + H+ [cytosol] + Laminaribiose [cytosol] + Phosphate [cytosol]. Laminoribiose transport via ABC-transporter, encoded by k141_14_10.
- ATP [cytosol] + H2O [cytosol] + Maltoheptaose [extracellular space] -> ADP [cytosol] + H+ [cytosol] + Maltoheptaose [cytosol] + Phosphate [cytosol]. MALTHPabc, encoded by k141_37_13 and k141_48_132.
- ATP [cytosol] + H2O [cytosol] + Maltohexaose [extracellular space] -> ADP [cytosol] + H+ [cytosol] + Maltohexaose [cytosol] + Phosphate [cytosol]. Maltohexaose transport via ABC system, encoded by k141_14_10 and k141_37_13 and k141_76_118.
- ATP [cytosol] + H2O [cytosol] + Maltotriose [extracellular space] -> ADP [cytosol] + H+ [cytosol] + Maltotriose [cytosol] + Phosphate [cytosol]. Maltotriose transport via ABC system (EC 3.6.3), encoded by k141_14_10 or (k141_14_10 and k141_37_13 and k141_76_118).
- ATP [cytosol] + H2O [cytosol] + Maltose [extracellular space] -> ADP [cytosol] + H+ [cytosol] + Maltose [cytosol] + Phosphate [cytosol]. Maltose transport via ABC system (EC 3.6.3.19), encoded by k141_14_10 or k141_37_13 or (k141_14_10 and k141_14_78) or (k141_14_10 and k141_76_118) or (k141_14_78 and k141_2_12) or (k141_17_12 and k141_48_132) or (k141_37_13 and k141_48_132) or (k141_44_120 and k141_48_131) or (k141_48_131 and k141_48_132) or (k141_14_78 and k141_17_14 and k141_37_13 and k141_44_119).
- Maltose [extracellular space] + Phosphoenolpyruvate [cytosol] -> Maltose 6'-phosphate [cytosol] + Pyruvate [cytosol]. Maltose transport via PEP:Pyr PTS, encoded by k141_14_3 or k141_48_119.
- D-Malate [extracellular space] <-> D-Malate [cytosol]. D-Malate transport (transport mechanism unknown - evidence from biolog data), no gene assigned.
- ATP [cytosol] + H2O [cytosol] + Mannobiose (beta-1,4) [extracellular space] -> ADP [cytosol] + H+ [cytosol] + Mannobiose (beta-1,4) [cytosol] + Phosphate [cytosol]. Mannobiose transport via ABC transporter, encoded by k141_34_23 and k141_44_60 and k141_54_34.
- ATP [cytosol] + H2O [cytosol] + Mannotriose (beta-1,4) [extracellular space] -> ADP [cytosol] + H+ [cytosol] + Mannotriose (beta-1,4) [cytosol] + Phosphate [cytosol]. Mannotriose transport via ABC transporter, encoded by k141_34_23 and k141_44_60 and k141_54_34.
- D-Mannose [extracellular space] + Phosphoenolpyruvate [cytosol] -> D-Mannose 6-phosphate [cytosol] + Pyruvate [cytosol]. D-mannose transport via PEP:Pyr PTS, encoded by k141_48_119.
- ATP [cytosol] + H2O [cytosol] + Melibiose [extracellular space] -> ADP [cytosol] + H+ [cytosol] + Melibiose [cytosol] + Phosphate [cytosol]. Melibiose transport via ABC system (import), encoded by k141_14_10.
- ATP [cytosol] + H2O [cytosol] + D-Methionine [extracellular space] -> ADP [cytosol] + H+ [cytosol] + D-Methionine [cytosol] + Phosphate [cytosol]. D-methionine transport via ABC system, encoded by k141_40_8 or (k141_40_8 and k141_40_9) or (k141_40_8 and k141_48_30) or (k141_13_48 and k141_28_20 and k141_46_4) or (k141_40_7 and k141_40_8 and k141_40_9).
- ATP [cytosol] + H2O [cytosol] + L-Methionine Sulfoxide [extracellular space] -> ADP [cytosol] + H+ [cytosol] + L-Methionine Sulfoxide [cytosol] + Phosphate [cytosol]. L-Methionine S-oxide transport via ABC system, encoded by k141_40_9 or (k141_40_7 and k141_40_9).
- ATP [cytosol] + H2O [cytosol] + L-methionine-R-sulfoxide [extracellular space] -> ADP [cytosol] + H+ [cytosol] + L-methionine-R-sulfoxide [cytosol] + Phosphate [cytosol]. L-Methionine R-oxide transport via ABC system, encoded by k141_40_9 or (k141_40_7 and k141_40_9).
- ATP [cytosol] + H2O [cytosol] + L methionine R oxide [extracellular space] -> ADP [cytosol] + H+ [cytosol] + L methionine R oxide [cytosol] + Phosphate [cytosol]. L methionine R oxide transport via ABC system, encoded by k141_40_8 or (k141_13_48 and k141_28_20 and k141_46_4).
- ATP [cytosol] + H2O [cytosol] + L Methionine S oxide [extracellular space] -> ADP [cytosol] + H+ [cytosol] + L Methionine S oxide [cytosol] + Phosphate [cytosol]. L methionine S oxide transport via ABC system, encoded by k141_40_8 or (k141_13_48 and k141_28_20 and k141_46_4).
- ATP [cytosol] + H2O [cytosol] + L-Methionine [extracellular space] -> ADP [cytosol] + H+ [cytosol] + L-Methionine [cytosol] + Phosphate [cytosol]. L-methionine transport via ABC system, encoded by k141_13_48 or k141_28_20 or k141_40_8 or k141_40_9 or k141_46_3 or k141_54_24 or (k141_40_8 and k141_40_9) or (k141_13_48 and k141_28_20 and k141_46_4) or (k141_40_7 and k141_40_8 and k141_40_9).
- D-Mannitol [extracellular space] + Phosphoenolpyruvate [cytosol] -> D-Mannitol 1-phosphate [cytosol] + Pyruvate [cytosol]. Mannitol transport via PEP:Pyr PTS, encoded by k141_48_119.
- ATP [cytosol] + H2O [cytosol] + Methanesulfonate [extracellular space] -> ADP [cytosol] + H+ [cytosol] + Methanesulfonate [cytosol] + Phosphate [cytosol]. Methanesulfonate transport via ABC system, encoded by k141_48_15.
- Oxalate [extracellular space] <-> Oxalate [cytosol]. OXAt_1, no gene assigned.
- H+ [extracellular space] + L-Phenylalanine [extracellular space] -> H+ [cytosol] + L-Phenylalanine [cytosol]. L phenylalanine reversible transport via proton symport, encoded by k141_59_20 or (k141_16_38 and k141_59_24).
- ATP [cytosol] + H2O [cytosol] + Phosphate [extracellular space] -> ADP [cytosol] + H+ [cytosol] + 2 Phosphate [cytosol]. Phosphate transport via ABC system (EC 3.6.3.27), encoded by k141_48_29 or k141_48_30 or k141_48_31 or (k141_48_29 and k141_48_30) or (k141_48_29 and k141_48_31) or (k141_48_29 and k141_48_30 and k141_48_31) or (k141_48_29 and k141_48_30 and k141_48_32) or (k141_48_29 and k141_48_30 and k141_48_31 and k141_48_32).
- Propanoyl phosphate [extracellular space] <-> Propanoyl phosphate [cytosol]. Propanoyl phosphate transport (transport mechanism unknown - evidence from biolog data), no gene assigned.
- ATP [cytosol] + H2O [cytosol] + Diphosphate [extracellular space] -> ADP [cytosol] + H+ [cytosol] + Phosphate [cytosol] + Diphosphate [cytosol]. Diphosphate transport in via ABC system, encoded by k141_48_29.
- H+ [extracellular space] + Diphosphate [extracellular space] -> H+ [cytosol] + Diphosphate [cytosol]. Diphosphate transporter,, encoded by k141_40_66.
- ATP [cytosol] + H2O [cytosol] + Proline-histidine-glutamine tripeptide [extracellular space] -> ADP [cytosol] + H+ [cytosol] + Phosphate [cytosol] + Proline-histidine-glutamine tripeptide [cytosol]. Tripeptide Opp3 transport, encoded by k141_44_100 and k141_44_60 and k141_44_62.
- ATP [cytosol] + H2O [cytosol] + L-Proline [extracellular space] -> ADP [cytosol] + H+ [cytosol] + Phosphate [cytosol] + L-Proline [cytosol]. L-proline transport via ABC system, encoded by k141_13_48 or k141_28_20 or k141_41_14 or k141_46_3 or k141_54_24.
- ATP [cytosol] + H2O [cytosol] + Putrescine [extracellular space] -> ADP [cytosol] + H+ [cytosol] + Phosphate [cytosol] + Putrescine [cytosol]. Putrescine transport via ABC system (EC 3.6.3.31), encoded by k141_17_19 or k141_41_14 or k141_48_68 or (k141_48_131 and k141_48_68).
- Agmatine [periplasm] + Putrescine [cytosol] <-> Agmatine [cytosol] + Putrescine [periplasm]. Agmatine/putrescine antiporter (periplasm), encoded by k141_59_24.
- H+ [extracellular space] + Riboflavin C17H20N4O6 [extracellular space] -> H+ [cytosol] + Riboflavin C17H20N4O6 [cytosol]. Riboflavin transport in via proton symport, encoded by k141_73_2.
- L-Rhamnose [extracellular space] <-> L-Rhamnose [cytosol]. L-Rhamnose transport (transport mechanism unknown - evidence from biolog data), no gene assigned.
- ATP [cytosol] + H2O [cytosol] + L-Rhamnose [extracellular space] -> ADP [cytosol] + H+ [cytosol] + Phosphate [cytosol] + L-Rhamnose [cytosol]. L-rhamnose transport (ATP-dependent), encoded by k141_44_100 and k141_44_103 and k141_44_60.
- ATP [cytosol] + H2O [cytosol] + Serine-glutamine-glycine tripeptide [extracellular space] -> ADP [cytosol] + H+ [cytosol] + Phosphate [cytosol] + Serine-glutamine-glycine tripeptide [cytosol]. Tripeptide transport, encoded by k141_44_100 and k141_44_60 and k141_44_62.
- ATP [cytosol] + H2O [cytosol] + L-Serine [periplasm] -> ADP [cytosol] + H+ [cytosol] + Phosphate [cytosol] + L-Serine [cytosol]. L-serine transport via ABC system (periplasm), encoded by k141_14_94 and k141_14_95 and k141_14_96 and k141_14_97.
- H+ [extracellular space] + L-Serine [extracellular space] -> H+ [cytosol] + L-Serine [cytosol]. L serine reversible transport via proton symport, encoded by k141_59_20 or k141_59_24.
- H+ [extracellular space] + Shikimate [extracellular space] -> H+ [cytosol] + Shikimate [cytosol]. SKMt2, encoded by k141_19_59.
- ATP [cytosol] + H2O [cytosol] + Iron bound extracellular staphyloferrin B [extracellular space] -> ADP [cytosol] + Fe2+ [cytosol] + H+ [cytosol] + Phosphate [cytosol] + Staphyloferrin B [cytosol]. Siderophore Mediated Iron Acquisition: Staphyloferrin A transport via ABC, encoded by k141_4_11.
- Staphyloferrin B [cytosol] -> Staphyloferrin B [extracellular space]. STFRNBt, no gene assigned.
- ATP [cytosol] + H2O [cytosol] + Iron bound extracellular staphyloferrin A [extracellular space] -> ADP [cytosol] + Fe2+ [cytosol] + H+ [cytosol] + Phosphate [cytosol] + Staphyloferrin A [cytosol]. Siderophore Mediated Iron Acquisition: Staphyloferrin B transport via ABC, encoded by k141_4_11.
- ATP [cytosol] + H2O [cytosol] + Staphyloferrin A [cytosol] -> ADP [cytosol] + H+ [cytosol] + Phosphate [cytosol] + Staphyloferrin A [extracellular space]. Siderophore Mediated Iron Acquisition: Staphyloferrin A export, encoded by k141_4_11.
- ATP [cytosol] + H2O [cytosol] + Spermidine [extracellular space] -> ADP [cytosol] + H+ [cytosol] + Phosphate [cytosol] + Spermidine [cytosol]. Spermidine transport via ABC system (EC 3.6.3.31), encoded by k141_17_19 or k141_41_14 or k141_48_131 or k141_48_68.
- ATP [cytosol] + H2O [cytosol] + Sucrose [periplasm] -> ADP [cytosol] + H+ [cytosol] + Phosphate [cytosol] + Sucrose [cytosol]. Sucrose ABC transporter (periplasm), encoded by k141_37_13 and k141_48_131 and k141_48_55.
- Phosphoenolpyruvate [cytosol] + Sucrose [extracellular space] -> Pyruvate [cytosol] + Sucrose 6-phosphate [cytosol]. Sucrose transport via PEP:Pyr PTS, encoded by k141_14_3 or k141_48_119 or (k141_14_3 and k141_48_119).
- ATP [cytosol] + H2O [cytosol] + Sulfate [extracellular space] -> ADP [cytosol] + H+ [cytosol] + Phosphate [cytosol] + Sulfate [cytosol]. Sulfate transport via ABC system (EC 3.6.3.25), encoded by k141_48_68 or k141_76_88 or (k141_14_78 and k141_48_68).
- Sulfur [extracellular space] <-> Sulfur [cytosol]. Sulfur diffusion, spontaneous (no gene).
- Succinate [cytosol] + L-tartrate [extracellular space] <-> Succinate [extracellular space] + L-tartrate [cytosol]. Tartrate/succinate antiporter, no gene assigned.
- ATP [cytosol] + H2O [cytosol] + Taurine [extracellular space] -> ADP [cytosol] + H+ [cytosol] + Phosphate [cytosol] + Taurine [cytosol]. Taurine transport via ABC system (EC 3.6.3.36), encoded by k141_23_13 or k141_48_15.
- ATP [cytosol] + H2O [cytosol] + Thiamin [extracellular space] -> ADP [cytosol] + H+ [cytosol] + Phosphate [cytosol] + Thiamin [cytosol]. Thiamine transport via ABC system, encoded by k141_76_27.
- H+ [extracellular space] + L-Threonine [extracellular space] -> H+ [cytosol] + L-Threonine [cytosol]. L threonine reversible transport via proton symport, encoded by k141_59_20.
- ATP [cytosol] + H2O [cytosol] + Trehalose [extracellular space] -> ADP [cytosol] + H+ [cytosol] + Phosphate [cytosol] + Trehalose [cytosol]. Trehalose  transport via ABC system, encoded by k141_14_10 or (k141_37_13 and k141_48_132).
- Phosphoenolpyruvate [cytosol] + Trehalose [extracellular space] -> Pyruvate [cytosol] + Alpha,alpha'-Trehalose 6-phosphate [cytosol]. Trehalose transport via PEP:Pyr PTS (EC 2.7.1.69), encoded by k141_48_119.
- H+ [extracellular space] + L-Tryptophan [extracellular space] -> H+ [cytosol] + L-Tryptophan [cytosol]. L tryptophan reversible transport via proton symport, encoded by k141_59_20 or k141_59_24.
- ATP [cytosol] + H2O [cytosol] + Thiosulfate [extracellular space] -> ADP [cytosol] + H+ [cytosol] + Phosphate [cytosol] + Thiosulfate [cytosol]. Thiosulfate transport via ABC system (EC 3.6.3.25), encoded by k141_76_88.
- H+ [extracellular space] + L-Tyrosine [extracellular space] -> H+ [cytosol] + L-Tyrosine [cytosol]. L tyrosine reversible transport via proton symport, encoded by k141_59_20 or k141_59_24.
- H+ [extracellular space] + Urate [extracellular space] -> H+ [cytosol] + Urate [cytosol]. Urate permease, encoded by k141_34_45.
- H+ [extracellular space] + Uracil [extracellular space] -> H+ [cytosol] + Uracil [cytosol]. Uracil transport in via proton symport, encoded by k141_40_60.
- ATP [cytosol] + H2O [cytosol] + L-Valine [extracellular space] -> ADP [cytosol] + H+ [cytosol] + Phosphate [cytosol] + L-Valine [cytosol]. L-valine transport via ABC system, encoded by k141_13_48 or k141_28_20 or k141_46_3 or k141_54_24 or (k141_14_94 and k141_14_95 and k141_14_96 and k141_14_97).
- H+ [extracellular space] + L-Valine [extracellular space] -> H+ [cytosol] + L-Valine [cytosol]. L valine reversible transport via proton symport, encoded by k141_14_40 or k141_35_8 or k141_76_104 or (k141_14_39 and k141_14_40).
- H+ [extracellular space] + Xanthine [extracellular space] -> H+ [cytosol] + Xanthine [cytosol]. Xanthine transport in via proton symport, encoded by k141_34_45.
- ATP [cytosol] + H2O [cytosol] + Xylotriose [extracellular space] -> ADP [cytosol] + H+ [cytosol] + Phosphate [cytosol] + Xylotriose [cytosol]. Xylotriose ABC transport, no gene assigned.
- ATP [cytosol] + H2O [cytosol] + Xylan (4 backbone units, 1 glcur side chain) [extracellular space] -> ADP [cytosol] + H+ [cytosol] + Phosphate [cytosol] + Xylan (4 backbone units, 1 glcur side chain) [cytosol]. Oligo-xylan ABC transport, encoded by k141_44_100 and k141_44_60.
- ATP [cytosol] + H2O [cytosol] + Xylobiose [extracellular space] -> ADP [cytosol] + H+ [cytosol] + Phosphate [cytosol] + Xylobiose [cytosol]. Xylobiose ABC transport, no gene assigned.
- ATP [cytosol] + H2O [cytosol] + D-Xylose [extracellular space] -> ADP [cytosol] + H+ [cytosol] + Phosphate [cytosol] + D-Xylose [cytosol]. D-xylose transport via ABC system, encoded by (k141_13_61 and k141_14_66) or (k141_44_100 and k141_44_60).
- H+ [extracellular space] + D-Xylose [extracellular space] -> H+ [cytosol] + D-Xylose [cytosol]. D-xylose transport in via proton symport, encoded by k141_14_2 or k141_17_15 or k141_44_120.
- Folate [extracellular space] -> Folate [cytosol]. Facilitated diffusion, encoded by k141_73_2.
- R Acetoin [extracellular space] + ATP [cytosol] + H2O [cytosol] -> R Acetoin [cytosol] + ADP [cytosol] + H+ [cytosol] + Phosphate [cytosol]. Acetoin transport via ABC system, encoded by k141_40_33 or (k141_47_34 and k141_76_86 and k141_76_88).
- R Acetoin [cytosol] + ATP [cytosol] + H2O [cytosol] -> R Acetoin [extracellular space] + ADP [cytosol] + H+ [cytosol] + Phosphate [cytosol]. Acetoin efflux  via ABC system, encoded by k141_47_34 and k141_76_86 and k141_76_88.
- Cadmium [cytosol] + H+ [extracellular space] + Potassium [extracellular space] -> Cadmium [extracellular space] + H+ [cytosol] + Potassium [cytosol]. Cadminum transport out via antiport, encoded by k141_25_18.
- Potassium [extracellular space] <-> Potassium [cytosol]. Potassium transport via uniport (facilitated diffusion), encoded by k141_37_4.
- Potassium [cytosol] + Ammonium [extracellular space] -> Potassium [extracellular space] + Ammonium [cytosol]. Ammonium transport out via K+ antiport, encoded by k141_48_143.
- H+ [extracellular space] + Potassium [extracellular space] + Zinc [cytosol] -> H+ [cytosol] + Potassium [cytosol] + Zinc [extracellular space]. Zinc transport out via antiport, encoded by k141_25_18.
- ATP [cytosol] + H2O [cytosol] + Zinc [extracellular space] -> ADP [cytosol] + H+ [cytosol] + Phosphate [cytosol] + Zinc [cytosol]. Zinc transport via ABC system (EC 3.6.3.5), encoded by k141_23_13 or k141_47_34 or k141_48_117 or k141_4_10 or k141_54_30.
- Co2+ [cytosol] <-> Co2+ [extracellular space]. Cobalt (Co+2) transport via diffusion (extracellular to cytoplasm), encoded by k141_23_42.
- ATP [cytosol] + Co2+ [extracellular space] + H2O [cytosol] -> ADP [cytosol] + Co2+ [cytosol] + H+ [cytosol] + Phosphate [cytosol]. Cobalt transport via ABC system, encoded by k141_23_9 or k141_41_14 or k141_73_2 or k141_76_27.
- ATP [cytosol] + Copper [extracellular space] + H2O [cytosol] -> ADP [cytosol] + Copper [cytosol] + H+ [cytosol] + Phosphate [cytosol]. Copper transport via ABC system (EC 3.6.3.4), encoded by k141_48_117.
- ATP [cytosol] + Copper [cytosol] + H2O [cytosol] -> ADP [cytosol] + Copper [extracellular space] + H+ [cytosol] + Phosphate [cytosol]. Copper export via ATPase (EC 3.6.3.4), encoded by k141_48_117.
- ATP [cytosol] + H2O [cytosol] + Magnesium [extracellular space] -> ADP [cytosol] + H+ [cytosol] + Magnesium [cytosol] + Phosphate [cytosol]. Magnesium transport via ABC system (EC 3.6.3.2), encoded by k141_23_42.
- Magnesium [cytosol] <-> Magnesium [extracellular space]. Magnesium transport in/out via permease (no H+), encoded by k141_23_42.
- ATP [cytosol] + H2O [cytosol] + Manganese [extracellular space] -> ADP [cytosol] + H+ [cytosol] + Manganese [cytosol] + Phosphate [cytosol]. Manganese transport via ABC system (EC 3.6.3.35), encoded by k141_23_1 or k141_47_34 or k141_4_10.
- ATP [cytosol] + H2O [cytosol] + Manganese [cytosol] -> ADP [cytosol] + H+ [cytosol] + Manganese [extracellular space] + Phosphate [cytosol]. T0034b (EC 3.6.3.35), encoded by k141_4_10.
- H+ [extracellular space] + Manganese [extracellular space] -> H+ [cytosol] + Manganese [cytosol]. Manganese transport in via proton symport, encoded by k141_17_5.
- 2 H+ [extracellular space] + Manganese [cytosol] -> 2 H+ [cytosol] + Manganese [extracellular space]. Mn2t, encoded by k141_17_5.
- ATP [cytosol] + H2O [cytosol] + Molybdate [extracellular space] -> ADP [cytosol] + H+ [cytosol] + Molybdate [cytosol] + Phosphate [cytosol]. Molybdate transport via ABC system (EC 3.6.3.29), encoded by k141_11_4 or k141_41_14.
- ATP [cytosol] + H2O [cytosol] + Molybdate [cytosol] -> ADP [cytosol] + H+ [cytosol] + Molybdate [extracellular space] + Phosphate [cytosol]. T06232b (EC 3.6.3.29), encoded by k141_11_4.
- ATP [cytosol] + H2O [cytosol] + Nickel [extracellular space] -> ADP [cytosol] + H+ [cytosol] + Nickel [cytosol] + Phosphate [cytosol]. Nickel transport via ABC system (EC 3.6.3.24), encoded by k141_40_8 or k141_44_102 or (k141_44_102 and k141_44_61).
- Nickel [cytosol] <-> Nickel [extracellular space]. Nickel transport in/out via permease(noH+), no gene assigned.
- ATP [cytosol] + H2O [cytosol] + D-Ribose [extracellular space] -> ADP [cytosol] + H+ [cytosol] + Phosphate [cytosol] + D-Ribose [cytosol]. D-ribose transport via ABC system (EC 3.6.3.17), encoded by (k141_13_62 and k141_14_65) or (k141_13_63 and k141_14_65) or (k141_17_12 and k141_48_132) or (k141_37_13 and k141_48_132) or (k141_13_60 and k141_13_61 and k141_13_63) or (k141_13_60 and k141_13_62 and k141_14_65) or (k141_13_60 and k141_13_63 and k141_14_65) or (k141_14_78 and k141_17_14 and k141_37_13 and k141_44_119).
- ATP [cytosol] + H2O [cytosol] + D-Ribose [cytosol] -> ADP [cytosol] + H+ [cytosol] + Phosphate [cytosol] + D-Ribose [extracellular space]. D ribose transport out via ABC system, encoded by k141_13_60 and k141_13_63 and k141_14_65.

Genes: k141_14_3, k141_48_119, k141_40_33, k141_47_34, k141_76_86, k141_76_88, k141_59_24, k141_13_48, k141_28_20, k141_46_3, k141_54_24, k141_14_94, k141_14_95, k141_14_96, k141_14_97, k141_17_14, k141_2_11, k141_44_119, k141_76_118, k141_17_15, k141_44_120, k141_64_40, k141_73_2, k141_37_18, k141_19_77, k141_25_18, k141_34_23, k141_44_60, k141_54_34, k141_14_48, k141_40_71, k141_40_9, k141_64_58, k141_68_13, k141_23_42, k141_23_9, k141_41_14, k141_76_27, k141_28_22, k141_48_117, k141_59_20, k141_44_100, k141_44_62, k141_44_63, k141_10_19, k141_34_12, k141_4_11, k141_48_68, k141_54_30, k141_48_162, k141_14_60, k141_47_22, k141_14_2, k141_13_60, k141_14_10, k141_45_2, k141_17_12, k141_48_132, k141_37_13, k141_14_78, k141_46_4, k141_13_49, k141_28_21, k141_13_50, k141_28_23, k141_9_8, k141_44_61, k141_76_113, k141_76_114, k141_48_15, k141_14_40, k141_35_8, k141_14_39, k141_44_70, k141_37_4, k141_76_123, k141_76_104, k141_22_12, k141_2_12, k141_48_131, k141_40_8, k141_48_30, k141_40_7, k141_23_1, k141_4_10, k141_17_5, k141_11_4, k141_48_143, k141_44_102, k141_16_38, k141_48_29, k141_48_31, k141_48_32, k141_40_66, k141_17_19, k141_13_62, k141_14_65, k141_13_63, k141_13_61, k141_44_103, k141_19_59, k141_48_55, k141_23_13, k141_34_45, k141_40_60, k141_14_66